Organism: Mus musculus
Category: Metabolic

Description
A triglyceride (TG, triacylglycerol, TAG, or triacylglyceride) is an ester derived from glycerol and three fatty acids. Triglycerides are the main constituents of body fat in humans and other animals, as well as vegetable fat. They are also present in the blood to enable the bidirectional transference of adipose fat and blood glucose from the liver, and are a major component of human skin oils (Wikipedia). De novo biosynthesis of triglycerides is also known as the phosphatidic acid pathway, and it is mainly associated with the liver and adipose tissue. All membrane-localized enzymes are coloured dark green in the image. First, dihydroxyacetone phosphate (or glycerone phosphate) from glycolysis is used by the cytosolic enzyme glycerol-3-phosphate dehydrogenase [NAD(+)] to synthesize sn-glycerol 3-phosphate. Second, the mitochondrial outer membrane enzyme glycerol-3-phosphate acyltransferase esterifies an acyl-group to the sn-1 position of sn-glycerol 3-phosphate to form 1-acyl-sn-glycerol 3-phosphate (lysophosphatidic acid or LPA). The next three steps are localized to the endoplasmic reticulum membrane. The enzyme 1-acyl-sn-glycerol-3-phosphate acyltransferase converts LPA into phosphatidic acid (1,2-diacyl-sn-glycerol 3-phosphate) by esterifying an acyl-group to the sn-2 position of the glycerol backbone. Next, magnesium-dependent phosphatidate phosphatase catalyzes the conversion of phosphatidic acid into diacylglycerol. Last, the enzyme diacylglycerol O-acyltransferase synthesizes triacylglycerol from diacylglycerol and a fatty acyl-CoA.

Proteins
Diacylglycerol O-acyltransferase 1 (Dgat1, Q9Z2A7); Glycerol-3-phosphate acyltransferase 1, mitochondrial (Gpam, Q61586); Phosphatidate phosphatase LPIN1 (Lpin1, Q91ZP3); 1-acyl-sn-glycerol-3-phosphate acyltransferase beta (Agpat2, Q8K3K7); Glycerol-3-phosphate dehydrogenase [NAD(+)], cytoplasmic (Gpd1, P13707)

Metabolites
Anteisopentadecanoyl-CoA; Coenzyme A; DG(22:0/a-15:0/0:0); Dihydroxyacetone phosphate; Docosanoyl-CoA; Glycerol 3-phosphate; Hydrogen Ion; Isotetradecanoyl-CoA; LPA(22:0/0:0); NAD; NADH; PA(22:0/a-15:0); Phosphate; TG(22:0/a-15:0/i-14:0); Water

Reactions
1. NADH + Dihydroxyacetone phosphate + Hydrogen Ion => NAD + Glycerol 3-phosphate; enzyme: Glycerol-3-phosphate dehydrogenase [NAD(+)], cytoplasmic (Gpd1)
2. Docosanoyl-CoA + Glycerol 3-phosphate => Coenzyme A + LPA(22:0/0:0); enzyme: Glycerol-3-phosphate acyltransferase 1, mitochondrial (Gpam)
3. Transport: LPA(22:0/0:0) [Mitochondrial Outer Membrane] => LPA(22:0/0:0) [Endoplasmic Reticulum Membrane]
4. Anteisopentadecanoyl-CoA + LPA(22:0/0:0) => Coenzyme A + PA(22:0/a-15:0); enzyme: 1-acyl-sn-glycerol-3-phosphate acyltransferase beta (Agpat2)
5. Water + PA(22:0/a-15:0) => DG(22:0/a-15:0/0:0) + Phosphate; enzyme: Phosphatidate phosphatase LPIN1 (Lpin1)
6. Isotetradecanoyl-CoA + DG(22:0/a-15:0/0:0) => Coenzyme A + TG(22:0/a-15:0/i-14:0); enzyme: Diacylglycerol O-acyltransferase 1 (Dgat1)

Linked pathways
Glycolysis via Dihydroxyacetone phosphate

Pathway: De Novo Triacylglycerol Biosynthesis TG(22:0/a-15:0/i-14:0) (SMP0102624, PW103664)